One subsystem of pfal_T (Chenmengpin/computational-biology), a genome-scale metabolic model of Plasmodium falciparum 3D7: 3 reactions.

1. L-lysine oxidase, peroxisomal 1.4.3.14
   H2O + L-Lysine + O2 => 6-amino-2-oxohexanoicacid + Hydrogenperoxide + Ammonium  (cytosol)

2. PPD2CSPp spontaneous cyclization reaction
   6-amino-2-oxohexanoicacid => 1-piperideine-2-carboxylicacid + H2O  (cytosol)

3. delta1-piperideine-2-carboxylate reductase, perixosomal, EC 1.5.1.1, 1.5.1.21
   1-piperideine-2-carboxylicacid + H+ + Nicotinamideadeninedinucleotide-reduced => L-pipecolicacid + Nicotinamideadeninedinucleotide  (cytosol)

Subsystem: Lysine degradation